AGORA2 Acinetobacter baumannii ABNIH3: Beta-alanine metabolism
Organism: Acinetobacter baumannii ABNIH3
5 reactions and 9 genes.

1. Aminobutyraldehyde Dehydrogenase (ABUTD), EC 1.2.1.-, 1.2.1.19, 1.2.1.3
   4-Aminobutanal + H2O + NAD+ → 4-Aminobutanoate + 2 H+ + NADH  (cytosol)
   Genes: ABNIH3_RS27905 or ABNIH3_RS34700 or ABNIH3_RS25170 or ABNIH3_RS29895 or ABNIH3_RS32910 or ABNIH3_RS28135 or ABNIH3_RS37300

2. 4-Aminobutyraldehyde:nad[c]+ oxidoreductase (ABUTR), EC 1.2.1.3
   4-Aminobutanal + H2O + NADP+ ⇌ 4-Aminobutanoate + 2 H+ + NADPH  (cytosol)
   Genes: ABNIH3_RS28135 or ABNIH3_RS37300 or ABNIH3_RS34700 or ABNIH3_RS25170 or ABNIH3_RS32910 or ABNIH3_RS29895 or ABNIH3_RS27905

3. Aspartate 1-Decarboxylase (ASP1DC), EC 4.1.1.11, 4.1.1.15
   L-aspartate + H+ → beta-alanine + CO2  (cytosol)
   Genes: 992404.3.565.peg

4. B-alanine-pyruvate aminotransferase (APATr), EC 2.6.1.18
   beta-alanine + Pyruvate ⇌ L-alanine + 3-oxopropanoate  (cytosol)
   Genes: ABNIH3_RS35365

5. Beta-Aminopropion Aldehyde:NAD+ Oxidoreductase (BAMPPALDOX)
   beta-Aminopropion aldehyde + H2O + NAD+ → beta-alanine + 2 H+ + NADH  (cytosol)
   Genes: ABNIH3_RS27905 or ABNIH3_RS25170 or ABNIH3_RS32910 or ABNIH3_RS29895 or ABNIH3_RS34700 or ABNIH3_RS37300 or ABNIH3_RS28135

Genes: ABNIH3_RS27905, ABNIH3_RS34700, ABNIH3_RS25170, ABNIH3_RS29895, ABNIH3_RS32910, ABNIH3_RS28135, ABNIH3_RS37300, ABNIH3_RS35365, 992404.3.565.peg